S28_minglc_871_04-11-2021 (andreas-wagner-uzh/community-assembly-2022): Transport (part 3 of 3)
Organism: an organism or community that the file does not name
775 reactions.
The model file names no subsystems; reactions are grouped by the subsystem or pathway that their identifiers have in BiGG, VMH, KEGG or MetaCyc, so a group may be only a fragment of its pathway.

- H+ [periplasm] + 5dglcn [periplasm] ⇌ H+ [cytosol] + 5dglcn [cytosol]. ijo1366_T_ECOLI_1445_5DGLCNt2rpp, no gene assigned.
- metsox-R-L [extracellular space] ⇌ metsox-R-L [periplasm]. ijo1366_T_ECOLI_1952_METSOX2tex, no gene assigned.
- H2O [cytosol] + ATP [cytosol] + metsox-R-L [periplasm] → ADP [cytosol] + Phosphate [cytosol] + H+ [cytosol] + metsox-R-L [cytosol]. T_ECOLI_1589_METSOX2abcpp, no gene assigned.
- H2O [cytosol] + ATP [cytosol] + metsox-R-L [periplasm] → ADP [cytosol] + Phosphate [cytosol] + H+ [cytosol] + L-methionine-R-sulfoxide; C15998 [cytosol]. L-methionine R-oxide transport via ABC system (periplasm), no gene assigned.
- udpg [extracellular space] ⇌ udpg [periplasm]. ijo1366_T_ECOLI_2057_UDPGtex, no gene assigned.
- gthrd [extracellular space] ⇌ gthrd [periplasm]. ijo1366_T_ECOLI_1832_GTHRDtex, no gene assigned.
- H2O [cytosol] + ATP [cytosol] + gthrd [periplasm] → ADP [cytosol] + Phosphate [cytosol] + GSH [cytosol] + H+ [cytosol]. ijo1366_T_ECOLI_1571_GTHRDabcpp, no gene assigned.
- H2O [cytosol] + ATP [cytosol] + GSH [cytosol] → ADP [cytosol] + Phosphate [cytosol] + gthrd [periplasm] + H+ [cytosol]. ijo1366_T_ECOLI_1570_GTHRDabc2pp, no gene assigned.
- malttr [extracellular space] → malttr [periplasm]. ijo1366_T_ECOLI_1941_MALTTRtexi, no gene assigned.
- H2O [cytosol] + ATP [cytosol] + malttr [periplasm] → ADP [cytosol] + Phosphate [cytosol] + H+ [cytosol] + malttr [cytosol]. ijo1366_T_ECOLI_1585_MALTTRabcpp, no gene assigned.
- aacald [cytosol] → aacald [extracellular space]. T_ECOLI_282_DM_AACALD, no gene assigned.
- all-D [extracellular space] ⇌ all-D [periplasm]. ijo1366_T_ECOLI_1490_ALLtex, no gene assigned.
- H2O [cytosol] + ATP [cytosol] + all-D [periplasm] → ADP [cytosol] + Phosphate [cytosol] + H+ [cytosol] + all-D [cytosol]. ijo1366_T_ECOLI_1491_ALLabcpp, no gene assigned.
- galctn-L [extracellular space] ⇌ galctn-L [periplasm]. T_ECOLI_1783_GALCTNLtex, no gene assigned.
- H+ [periplasm] + galctn-L [periplasm] → H+ [cytosol] + galctn-L [cytosol]. T_ECOLI_1784_GALCTNLt2pp, no gene assigned.
- O-Acetyl-L-serine [cytosol] → acser [periplasm]. ijo1366_T_ECOLI_1465_ACSERtpp, no gene assigned.
- tre [extracellular space] ⇌ tre [periplasm]. ijo1366_T_ECOLI_2045_TREtex, no gene assigned.
- Phosphoenolpyruvate [cytosol] + tre [periplasm] → Pyruvate [cytosol] + tre6p [cytosol]. ijo1366_T_ECOLI_2003_TREptspp, no gene assigned.
- glyb [extracellular space] ⇌ glyb [periplasm]. ijo1366_T_ECOLI_1816_GLYBtex, no gene assigned.
- H2O [cytosol] + ATP [cytosol] + glyb [periplasm] → ADP [cytosol] + Phosphate [cytosol] + H+ [cytosol] + glyb [cytosol]. ijo1366_T_ECOLI_1568_GLYBabcpp, no gene assigned.
- H+ [periplasm] + glyb [periplasm] → H+ [cytosol] + glyb [cytosol]. ijo1366_T_ECOLI_1817_GLYBt2pp, no gene assigned.
- H2O [cytosol] + ATP [cytosol] + Cold adapted KDO(2)-lipid (A) [cytosol] → ADP [cytosol] + Phosphate [cytosol] + H+ [cytosol] + lipa_cold [periplasm]. ijo1366_ECOLI_1579_LIPACabcpp_nottransport, no gene assigned.
- lipa_cold [periplasm] → lipa_cold [extracellular space]. ECOLI_1931_CLIPAtex_nottransport, no gene assigned.
- H2O [cytosol] + ATP [cytosol] + lipa_cold [periplasm] → ADP [cytosol] + Phosphate [cytosol] + H+ [cytosol] + lipa_cold [extracellular space]. Cold lipid A transport via ABC system (periplasm to extracellular), no gene assigned.
- H+ [periplasm] + fe3hox [extracellular space] → H+ [cytosol] + fe3hox [periplasm]. ijo1366_T_ECOLI_1741_FE3HOXtonex, no gene assigned.
- H2O [cytosol] + ATP [cytosol] + fe3hox [periplasm] → ADP [cytosol] + Phosphate [cytosol] + H+ [cytosol] + fe3hox [cytosol]. ijo1366_T_ECOLI_1555_FE3HOXabcpp, no gene assigned.
- Phosphate [periplasm] + H+ [periplasm] ⇌ Phosphate [cytosol] + H+ [cytosol]. ijo1366_T_ECOLI_1869_PIt2rpp, no gene assigned.
- pi [extracellular space] ⇌ Phosphate [periplasm]. ijo1366_T_ECOLI_2006_PItex, no gene assigned.
- malthx [extracellular space] → malthx [periplasm]. ijo1366_T_ECOLI_1939_MALTHXtexi, no gene assigned.
- H2O [cytosol] + ATP [cytosol] + malthx [periplasm] → ADP [cytosol] + Phosphate [cytosol] + H+ [cytosol] + Maltohexaose [cytosol]. ijo1366_T_ECOLI_1583_MALTHXabcpp, no gene assigned.
- cytd [extracellular space] ⇌ cytd [periplasm]. ijo1366_T_ECOLI_1688_CYTDtex, no gene assigned.
- H+ [periplasm] + cytd [periplasm] ⇌ H+ [cytosol] + cytd [cytosol]. ijo1366_T_ECOLI_1690_CYTDt2rpp, no gene assigned.
- H+ [periplasm] + cytd [periplasm] → H+ [cytosol] + cytd [cytosol]. ijo1366_T_ECOLI_1689_CYTDt2pp, no gene assigned.
- anhgm [extracellular space] ⇌ anhgm [periplasm]. ijo1366_T_ECOLI_1495_ANHGMtex, no gene assigned.
- H+ [periplasm] + anhgm [periplasm] → H+ [cytosol] + N-Acetyl-D-glucosamine(anhydrous)N-Acetylmuramic acid [cytosol]. ijo1366_ECOLI_1496_AGMt2pp_nottransport, no gene assigned.
- tcynt [extracellular space] ⇌ tcynt [periplasm]. ijo1366_T_ECOLI_2037_TCYNTtex, no gene assigned.
- tsul [extracellular space] ⇌ tsul [periplasm]. ijo1366_T_ECOLI_2047_TSULtex, no gene assigned.
- H2O [cytosol] + ATP [cytosol] + tsul [periplasm] → ADP [cytosol] + Phosphate [cytosol] + H+ [cytosol] + tsul [cytosol]. ijo1366_T_ECOLI_1637_TSULabcpp, no gene assigned.
- glyald [extracellular space] ⇌ glyald [periplasm]. ijo1366_T_ECOLI_1814_GLYALDtex, no gene assigned.
- glyald [periplasm] ⇌ glyald [cytosol]. ijo1366_T_ECOLI_1815_GLYALDtpp, no gene assigned.
- tyr-L [extracellular space] ⇌ tyr-L [periplasm]. ijo1366_T_ECOLI_2052_TYRtex, no gene assigned.
- H+ [periplasm] + tyr-L [periplasm] ⇌ H+ [cytosol] + L-Tyrosine [cytosol]. ijo1366_T_ECOLI_1886_TYRt2rpp, no gene assigned.
- gua [extracellular space] ⇌ gua [periplasm]. ijo1366_T_ECOLI_1834_GUAtex, no gene assigned.
- gua [periplasm] ⇌ gua [cytosol]. ijo1366_T_ECOLI_1836_GUAtpp, no gene assigned.
- H+ [periplasm] + gua [periplasm] → H+ [cytosol] + gua [cytosol]. ijo1366_T_ECOLI_1835_GUAt2pp, no gene assigned.
- 2agpe120 [periplasm] → 2-Acyl-sn-glycero-3-phosphoethanolamine (n-C12:0) [cytosol]. ijo1366_T_ECOLI_1404_2AGPE120tipp, no gene assigned.
- ins [extracellular space] ⇌ ins [periplasm]. ijo1366_T_ECOLI_1919_INStex, no gene assigned.
- H+ [periplasm] + ins [periplasm] ⇌ H+ [cytosol] + ins [cytosol]. ijo1366_T_ECOLI_1847_INSt2rpp, no gene assigned.
- H+ [periplasm] + ins [periplasm] → H+ [cytosol] + ins [cytosol]. ijo1366_T_ECOLI_1846_INSt2pp, no gene assigned.
- ala-D [extracellular space] ⇌ ala-D [periplasm]. ijo1366_T_ECOLI_1482_DALAtex, no gene assigned.
- H+ [periplasm] + ala-D [periplasm] → H+ [cytosol] + D-Alanine [cytosol]. ijo1366_T_ECOLI_1483_DALAt2pp, no gene assigned.
- H+ [periplasm] + thym [cytosol] → H+ [cytosol] + thym [periplasm]. ijo1366_T_ECOLI_1882_THYMt3pp, no gene assigned.
- alltn [extracellular space] ⇌ alltn [periplasm]. ijo1366_T_ECOLI_1492_ALLTNtex, no gene assigned.
- H+ [periplasm] + alltn [periplasm] ⇌ H+ [cytosol] + alltn [cytosol]. ijo1366_T_ECOLI_1493_ALLTNt2rpp, no gene assigned.
- H2O [cytosol] + ATP [cytosol] + Phosphatidylglycerol (dioctadecanoyl, n-C18:0) [cytosol] → ADP [cytosol] + Phosphate [cytosol] + H+ [cytosol] + pg180 [periplasm]. ijo1366_T_ECOLI_1616_PG180abcpp, no gene assigned.
- g3pi [extracellular space] ⇌ g3pi [periplasm]. ijo1366_T_ECOLI_1771_G3PItex, no gene assigned.
- H2O [cytosol] + ATP [cytosol] + g3pi [periplasm] → ADP [cytosol] + Phosphate [cytosol] + H+ [cytosol] + g3pi [cytosol]. ijo1366_T_ECOLI_1562_G3PIabcpp, no gene assigned.
- thm [extracellular space] ⇌ thm [periplasm]. ijo1366_T_ECOLI_2038_THMtex, no gene assigned.
- H2O [cytosol] + ATP [cytosol] + thm [periplasm] → ADP [cytosol] + Phosphate [cytosol] + H+ [cytosol] + thm [cytosol]. ijo1366_T_ECOLI_1635_THMabcpp, no gene assigned.
- acnam [extracellular space] ⇌ acnam [periplasm]. ijo1366_T_ECOLI_1462_ACNAMtex, no gene assigned.
- H+ [periplasm] + acnam [periplasm] → H+ [cytosol] + acnam [cytosol]. ijo1366_T_ECOLI_1463_ACNAMt2pp, no gene assigned.
- nmn [extracellular space] ⇌ nmn [periplasm]. ijo1366_T_ECOLI_1980_NMNtex, no gene assigned.
- H2O [cytosol] + nmn [periplasm] → H+ [cytosol] + ribose-5-phosphate [cytosol] + Nicotinamide [cytosol]. ijo1366_T_ECOLI_1899_NMNt7pp, no gene assigned.
- nmn [periplasm] → Nicotinamide ribonucleotide [cytosol]. ijo1366_T_ECOLI_1981_NMNPtpp, no gene assigned.
- H2O [cytosol] + ATP [cytosol] + Phosphatidylglycerol (didodecanoyl, n-C12:0) [cytosol] → ADP [cytosol] + Phosphate [cytosol] + H+ [cytosol] + pg120 [periplasm]. ijo1366_T_ECOLI_1611_PG120abcpp, no gene assigned.
- udpglcur [extracellular space] ⇌ udpglcur [periplasm]. ijo1366_T_ECOLI_2059_UDPGLCURtex, no gene assigned.
- 5'-deoxyribose [cytosol] → 5'-deoxyribose [extracellular space]. T_ECOLI_270_DM_5DRIB, no gene assigned.
- xyl-D [extracellular space] ⇌ xyl-D [periplasm]. ijo1366_T_ECOLI_2072_XYLtex, no gene assigned.
- H2O [cytosol] + ATP [cytosol] + xyl-D [periplasm] → ADP [cytosol] + Phosphate [cytosol] + H+ [cytosol] + xyl-D [cytosol]. ijo1366_T_ECOLI_1640_XYLabcpp, no gene assigned.
- H+ [periplasm] + xyl-D [periplasm] → H+ [cytosol] + xyl-D [cytosol]. ijo1366_T_ECOLI_1894_XYLt2pp, no gene assigned.
- 2agpg120 [periplasm] → 2-Acyl-sn-glycero-3-phosphoglycerol (n-C12:0) [cytosol]. ijo1366_T_ECOLI_1411_2AGPG120tipp, no gene assigned.
- phe-L [extracellular space] ⇌ phe-L [periplasm]. ijo1366_T_ECOLI_2004_PHEtex, no gene assigned.
- phe-L [periplasm] + H+ [periplasm] ⇌ L-Phenylalanine [cytosol] + H+ [cytosol]. ijo1366_T_ECOLI_1868_PHEt2rpp, no gene assigned.
- udcpp [periplasm] → Undecaprenylphosphate [cytosol]. ijo1366_ECOLI_2055_UDCPPtppi_nottransport, no gene assigned.
- glyclt [extracellular space] ⇌ glyclt [periplasm]. ijo1366_T_ECOLI_1825_GLYCLTtex, no gene assigned.
- man [extracellular space] ⇌ man [periplasm]. ijo1366_T_ECOLI_1943_MANtex, no gene assigned.
- Phosphoenolpyruvate [cytosol] + man [periplasm] → Pyruvate [cytosol] + man6p [cytosol]. ijo1366_T_ECOLI_1944_MANptspp, no gene assigned.
- ddca [extracellular space] → ddca [periplasm]. ijo1366_T_ECOLI_1698_DDCAtexi, no gene assigned.
- ATP [cytosol] + CoA [cytosol] + H+ [periplasm] + ddca [periplasm] → PPi [cytosol] + AMP [cytosol] + H+ [cytosol] + ddcacoa [cytosol]. ijo1366_ECOLI_1530_FACOAL120t2pp_nottransport, no gene assigned.
- ade [extracellular space] ⇌ ade [periplasm]. ijo1366_T_ECOLI_1467_ADEtex, no gene assigned.
- H+ [periplasm] + ade [periplasm] ⇌ H+ [cytosol] + Adenine [cytosol]. ijo1366_T_ECOLI_1468_ADEt2rpp, no gene assigned.
- fe2 [extracellular space] ⇌ Fe2+ [periplasm]. ijo1366_T_ECOLI_1733_FE2tex, no gene assigned.
- H2O [cytosol] + ATP [cytosol] + Fe2+ [periplasm] → ADP [cytosol] + Phosphate [cytosol] + Fe2+ [cytosol] + H+ [cytosol]. ijo1366_T_ECOLI_1551_FE2abcpp, no gene assigned.
- Fe2+ [cytosol] + H+ [periplasm] → Fe2+ [periplasm] + H+ [cytosol]. ijo1366_T_ECOLI_1732_FE2t3pp, no gene assigned.
- Fe2+ [periplasm] + H+ [periplasm] → Fe2+ [cytosol] + H+ [cytosol]. ijo1366_T_ECOLI_1735_FE2t2pp, no gene assigned.
- Fe2+ [periplasm] → Fe2+ [cytosol]. ijo1366_T_ECOLI_1734_FE2tpp, no gene assigned.
- gsn [extracellular space] ⇌ gsn [periplasm]. ijo1366_T_ECOLI_1829_GSNtex, no gene assigned.
- H+ [periplasm] + gsn [periplasm] → H+ [cytosol] + gsn [cytosol]. ijo1366_T_ECOLI_1830_GSNt2pp, no gene assigned.
- xan [extracellular space] ⇌ xan [periplasm]. ijo1366_T_ECOLI_2068_XANtex, no gene assigned.
- H+ [periplasm] + xan [periplasm] → H+ [cytosol] + xan [cytosol]. ijo1366_T_ECOLI_1892_XANt2pp, no gene assigned.
- xan [periplasm] ⇌ xan [cytosol]. ijo1366_T_ECOLI_2069_XANtpp, no gene assigned.
- uacgam [extracellular space] ⇌ uacgam [periplasm]. ijo1366_T_ECOLI_2054_UACGAMtex, no gene assigned.
- dgmp [extracellular space] ⇌ dGMP [periplasm]. ijo1366_T_ECOLI_1699_DGMPtex, no gene assigned.
- g1p [extracellular space] ⇌ g1p [periplasm]. ijo1366_T_ECOLI_1767_G1Ptex, no gene assigned.
- H2O [cytosol] + ATP [cytosol] + Phosphatidylglycerophosphate (dioctadecanoyl, n-C18:0) [cytosol] → ADP [cytosol] + Phosphate [cytosol] + H+ [cytosol] + pgp180 [periplasm]. ijo1366_T_ECOLI_1623_PGP180abcpp, no gene assigned.
- but [extracellular space] ⇌ but [periplasm]. ijo1366_T_ECOLI_1643_BUTtex, no gene assigned.
- H+ [periplasm] + but [periplasm] ⇌ H+ [cytosol] + but [cytosol]. ijo1366_T_ECOLI_1644_BUTt2rpp, no gene assigned.
- H2O [cytosol] + ATP [cytosol] + 1,2-dihexadecanoyl-sn-glycerol 3-phosphate [cytosol] → ADP [cytosol] + Phosphate [cytosol] + H+ [cytosol] + pa160 [periplasm]. ijo1366_T_ECOLI_1600_PA160abcpp, no gene assigned.
- man6p [extracellular space] ⇌ man6p [periplasm]. ijo1366_T_ECOLI_1945_MAN6Ptex, no gene assigned.
- 2 Phosphate [cytosol] + man6p [periplasm] → 2 Phosphate [periplasm] + man6p [cytosol]. ijo1366_T_ECOLI_1946_MAN6Pt6_2pp, no gene assigned.
- pro-L [extracellular space] ⇌ pro-L [periplasm]. ijo1366_T_ECOLI_2013_PROtex, no gene assigned.
- H2O [cytosol] + ATP [cytosol] + pro-L [periplasm] → ADP [cytosol] + Phosphate [cytosol] + H+ [cytosol] + L-Proline [cytosol]. ijo1366_T_ECOLI_1627_PROabcpp, no gene assigned.
- ppa [extracellular space] ⇌ ppa [periplasm]. ijo1366_T_ECOLI_2008_PPAtex, no gene assigned.
- taur [extracellular space] ⇌ taur [periplasm]. ijo1366_T_ECOLI_2036_TAURtex, no gene assigned.
- H2O [cytosol] + ATP [cytosol] + taur [periplasm] → ADP [cytosol] + Phosphate [cytosol] + H+ [cytosol] + taur [cytosol]. ijo1366_T_ECOLI_1634_TAURabcpp, no gene assigned.
- leu-L [extracellular space] ⇌ leu-L [periplasm]. ijo1366_T_ECOLI_1930_LEUtex, no gene assigned.
- H2O [cytosol] + ATP [cytosol] + leu-L [periplasm] → ADP [cytosol] + Phosphate [cytosol] + H+ [cytosol] + L-Leucine [cytosol]. ijo1366_T_ECOLI_1578_LEUabcpp, no gene assigned.
- H+ [periplasm] + leu-L [periplasm] ⇌ H+ [cytosol] + L-Leucine [cytosol]. ijo1366_T_ECOLI_1854_LEUt2rpp, no gene assigned.
- no [extracellular space] ⇌ no [periplasm]. ijo1366_T_ECOLI_1982_NOtex, no gene assigned.
- no [periplasm] ⇌ no [cytosol]. ijo1366_T_ECOLI_1983_NOtpp, no gene assigned.
- 2agpe180 [periplasm] → 2-Acyl-sn-glycero-3-phosphoethanolamine (n-C18:0) [cytosol]. ijo1366_T_ECOLI_1409_2AGPE180tipp, no gene assigned.
- H+ [periplasm] + cpgn [extracellular space] → H+ [cytosol] + cpgn [periplasm]. ijo1366_T_ECOLI_1669_CPGNtonex, no gene assigned.
- H2O [cytosol] + ATP [cytosol] + cpgn [periplasm] → ADP [cytosol] + Phosphate [cytosol] + H+ [cytosol] + cpgn [cytosol]. ijo1366_T_ECOLI_1541_CPGNabcpp, no gene assigned.
- dtmp [extracellular space] ⇌ dtmp [periplasm]. ijo1366_T_ECOLI_1715_DTMPtex, no gene assigned.
- enlipa [periplasm] → enlipa [extracellular space]. ECOLI_1720_ENLIPAtex_nottransport, no gene assigned.
- ala-L [extracellular space] ⇌ L-Alanine [periplasm]. ijo1366_T_ECOLI_1484_ALAtex, no gene assigned.
- L-Alanine [periplasm] + H+ [periplasm] → L-Alanine [cytosol] + H+ [cytosol]. ijo1366_T_ECOLI_1486_ALAt2pp, no gene assigned.
- H2O [cytosol] + ATP [cytosol] + L-Alanine [periplasm] → ADP [cytosol] + Phosphate [cytosol] + L-Alanine [cytosol] + H+ [cytosol]. ijo1366_T_ECOLI_1485_ALAabcpp, no gene assigned.
- mn2 [extracellular space] ⇌ mn2 [periplasm]. ijo1366_T_ECOLI_1958_MNtex, no gene assigned.
- mn2 [periplasm] → Manganese [cytosol]. ijo1366_T_ECOLI_1959_MN2tpp, no gene assigned.
- Manganese [cytosol] + H+ [periplasm] → mn2 [periplasm] + H+ [cytosol]. ijo1366_T_ECOLI_1861_MN2t3pp, no gene assigned.
- mn2 [periplasm] + H+ [periplasm] → Manganese [cytosol] + H+ [cytosol]. ijo1366_T_ECOLI_1862_MNt2pp, no gene assigned.
- H+ [periplasm] + feoxam [extracellular space] → H+ [cytosol] + feoxam [periplasm]. ijo1366_T_ECOLI_1748_FEOXAMtonex, no gene assigned.
- H2O [cytosol] + ATP [cytosol] + feoxam [periplasm] → ADP [cytosol] + Phosphate [cytosol] + H+ [cytosol] + Generic ferrioxamine-Fe-III [cytosol]. ijo1366_T_ECOLI_1558_FEOXAMabcpp, no gene assigned.
- glu-L [extracellular space] ⇌ glu-L [periplasm]. ijo1366_T_ECOLI_1808_GLUtex, no gene assigned.
- H2O [cytosol] + ATP [cytosol] + glu-L [periplasm] → ADP [cytosol] + Phosphate [cytosol] + L-Glutamate [cytosol] + H+ [cytosol]. ijo1366_T_ECOLI_1567_GLUabcpp, no gene assigned.
- 2agpe161 [periplasm] → 2-Acyl-sn-glycero-3-phosphoethanolamine (n-C16:1) [cytosol]. ijo1366_T_ECOLI_1408_2AGPE161tipp, no gene assigned.
- H+ [periplasm] + K+ [cytosol] → H+ [cytosol] + k [periplasm]. ijo1366_T_ECOLI_1848_Kt3pp, no gene assigned.
- H2O [cytosol] + ATP [cytosol] + Phosphatidylglycerol (dihexadecanoyl, n-C16:0) [cytosol] → ADP [cytosol] + Phosphate [cytosol] + H+ [cytosol] + pg160 [periplasm]. ijo1366_T_ECOLI_1614_PG160abcpp, no gene assigned.
- pacald [extracellular space] ⇌ pacald [periplasm]. ijo1366_T_ECOLI_1999_PACALDtex, no gene assigned.
- H+ [periplasm] + pacald [periplasm] ⇌ H+ [cytosol] + pacald [cytosol]. ijo1366_T_ECOLI_1867_PACALDt2rpp, no gene assigned.
- akg [extracellular space] ⇌ akg [periplasm]. ijo1366_T_ECOLI_1478_AKGtex, no gene assigned.
- akg [periplasm] + H+ [periplasm] ⇌ 2-Oxoglutarate [cytosol] + H+ [cytosol]. ijo1366_T_ECOLI_1479_AKGt2rpp, no gene assigned.
- H2O [cytosol] + ATP [cytosol] + Phosphatidylethanolamine (ditetradecanoyl, n-C14:0) [cytosol] → ADP [cytosol] + Phosphate [cytosol] + H+ [cytosol] + pe140 [periplasm]. ijo1366_T_ECOLI_1605_PE140abcpp, no gene assigned.
- ac [extracellular space] ⇌ ac [periplasm]. ijo1366_T_ECOLI_1446_ACtex, no gene assigned.
- rmn [extracellular space] ⇌ rmn [periplasm]. ijo1366_T_ECOLI_2021_RMNtex, no gene assigned.
- H+ [periplasm] + rmn [periplasm] → H+ [cytosol] + rmn [cytosol]. ijo1366_T_ECOLI_1875_RMNtpp, no gene assigned.
- fe3 [extracellular space] ⇌ fe3 [periplasm]. ijo1366_T_ECOLI_1736_FE3tex, no gene assigned.
- H2O [cytosol] + ATP [cytosol] + fe3 [periplasm] → ADP [cytosol] + Phosphate [cytosol] + H+ [cytosol] + fe3 [cytosol]. ijo1366_T_ECOLI_1552_FE3abcpp, no gene assigned.
- alaala [extracellular space] ⇌ alaala [periplasm]. ijo1366_T_ECOLI_1488_ALAALAtex, no gene assigned.
- H2O [cytosol] + ATP [cytosol] + alaala [periplasm] → ADP [cytosol] + Phosphate [cytosol] + H+ [cytosol] + alaala [cytosol]. ijo1366_T_ECOLI_1489_ALAALAabcpp, no gene assigned.
- mnl [extracellular space] ⇌ mnl [periplasm]. ijo1366_T_ECOLI_1960_MNLtex, no gene assigned.
- Phosphoenolpyruvate [cytosol] + mnl [periplasm] → Pyruvate [cytosol] + mnl1p [cytosol]. ijo1366_T_ECOLI_1961_MNLptspp, no gene assigned.
- co2 [extracellular space] ⇌ co2 [periplasm]. ijo1366_T_ECOLI_1661_CO2tex, no gene assigned.
- 23cump [extracellular space] ⇌ 23cump [periplasm]. ijo1366_T_ECOLI_1399_23CUMPtex, no gene assigned.
- H+ [periplasm] + anhgm4p [periplasm] → H+ [cytosol] + N-Acetyl-D-glucosamine(anhydrous)N-Acetylmuramyl-tetrapeptide [cytosol]. ijo1366_ECOLI_1498_AGM4Pt2pp_nottransport, no gene assigned.
- dca [extracellular space] ⇌ dca [periplasm]. ijo1366_T_ECOLI_1694_DCAtex, no gene assigned.
- ATP [cytosol] + CoA [cytosol] + H+ [periplasm] + dca [periplasm] → PPi [cytosol] + AMP [cytosol] + H+ [cytosol] + Decanoyl-CoA [cytosol]. ijo1366_ECOLI_1529_FACOAL100t2pp_nottransport, no gene assigned.
- acgal1p [extracellular space] ⇌ acgal1p [periplasm]. ijo1366_T_ECOLI_1454_ACGAL1Ptex, no gene assigned.
- g3pc [extracellular space] ⇌ g3pc [periplasm]. ijo1366_T_ECOLI_1768_G3PCtex, no gene assigned.
- H2O [cytosol] + ATP [cytosol] + g3pc [periplasm] → ADP [cytosol] + Phosphate [cytosol] + H+ [cytosol] + g3pc [cytosol]. ijo1366_T_ECOLI_1559_G3PCabcpp, no gene assigned.
- arab-L [extracellular space] ⇌ arab-L [periplasm]. ijo1366_T_ECOLI_1500_ARBtex, no gene assigned.
- H+ [periplasm] + arab-L [periplasm] ⇌ H+ [cytosol] + arab-L [cytosol]. ijo1366_T_ECOLI_1502_ARBt2rpp, no gene assigned.
- H+ [periplasm] + arab-L [cytosol] → H+ [cytosol] + arab-L [periplasm]. ijo1366_T_ECOLI_1499_ARBt3ipp, no gene assigned.
- H2O [cytosol] + ATP [cytosol] + arab-L [periplasm] → ADP [cytosol] + Phosphate [cytosol] + H+ [cytosol] + arab-L [cytosol]. ijo1366_T_ECOLI_1501_ARBabcpp, no gene assigned.
- H+ [periplasm] + arbtn [extracellular space] → H+ [cytosol] + arbtn [periplasm]. T_ECOLI_1503_ARBTNtonex, no gene assigned.
- H2O [cytosol] + ATP [cytosol] + arbtn [periplasm] → ADP [cytosol] + Phosphate [cytosol] + H+ [cytosol] + arbtn [cytosol]. T_ECOLI_1504_ARBTNabcpp, no gene assigned.
- acac [extracellular space] ⇌ acac [periplasm]. ijo1366_T_ECOLI_1449_ACACtex, no gene assigned.
- H+ [periplasm] + acac [periplasm] ⇌ H+ [cytosol] + acac [cytosol]. ijo1366_T_ECOLI_1450_ACACt2pp, no gene assigned.
- H2O [cytosol] + ATP [cytosol] + 1,2-dihexadec-9-enoyl-sn-glycerol 3-phosphate [cytosol] → ADP [cytosol] + Phosphate [cytosol] + H+ [cytosol] + pa161 [periplasm]. ijo1366_T_ECOLI_1601_PA161abcpp, no gene assigned.
- asp-L [extracellular space] ⇌ asp-L [periplasm]. ijo1366_T_ECOLI_1518_ASPtex, no gene assigned.
- asp-L [periplasm] + 3 H+ [periplasm] → L-Aspartate [cytosol] + 3 H+ [cytosol]. ijo1366_T_ECOLI_1520_ASPt2_3pp, no gene assigned.
- asp-L [periplasm] + H+ [periplasm] ⇌ L-Aspartate [cytosol] + H+ [cytosol]. ijo1366_ASPt2pp_copy2, no gene assigned.
- asp-L [periplasm] + H+ [periplasm] → L-Aspartate [cytosol] + H+ [cytosol]. ijo1366_T_ECOLI_1522_ASPt2pp, no gene assigned.
- asp-L [periplasm] + 2 H+ [periplasm] → L-Aspartate [cytosol] + 2 H+ [cytosol]. ijo1366_T_ECOLI_1519_ASPt2_2pp, no gene assigned.
- H2O [cytosol] + ATP [cytosol] + asp-L [periplasm] → ADP [cytosol] + Phosphate [cytosol] + L-Aspartate [cytosol] + H+ [cytosol]. ijo1366_T_ECOLI_1521_ASPabcpp, no gene assigned.
- metsox-S-L [extracellular space] ⇌ metsox-S-L [periplasm]. T_ECOLI_1953_METSOX1tex, no gene assigned.
- H2O [cytosol] + ATP [cytosol] + metsox-S-L [periplasm] → ADP [cytosol] + Phosphate [cytosol] + H+ [cytosol] + metsox-S-L [cytosol]. T_ECOLI_1590_METSOX1abcpp, no gene assigned.
- H2O [cytosol] + ATP [cytosol] + Phosphatidylglycerophosphate (ditetradec-7-enoyl, n-C14:1) [cytosol] → ADP [cytosol] + Phosphate [cytosol] + H+ [cytosol] + pgp141 [periplasm]. ijo1366_T_ECOLI_1620_PGP141abcpp, no gene assigned.
- D-Lactate [extracellular space] ⇌ lac-D [periplasm]. ijo1366_T_ECOLI_1923_D_LACtex, no gene assigned.
- H+ [periplasm] + lac-D [periplasm] ⇌ H+ [cytosol] + lac-D [cytosol]. ijo1366_T_ECOLI_1850_D_LACt2pp, no gene assigned.
- 34dhpac [extracellular space] ⇌ 34dhpac [periplasm]. ijo1366_T_ECOLI_1431_34dhpactex, no gene assigned.
- cu [extracellular space] ⇌ cu [periplasm]. ijo1366_T_ECOLI_1679_CUtex, no gene assigned.
- 12dgr180 [periplasm] → 1,2-Diacyl-sn-glycerol (dioctadecanoyl, n-C18:0) [cytosol]. ijo1366_T_ECOLI_1386_12DGR180tipp, no gene assigned.
- 2agpe140 [periplasm] → 2-Acyl-sn-glycero-3-phosphoethanolamine (n-C14:0) [cytosol]. ijo1366_T_ECOLI_1405_2AGPE140tipp, no gene assigned.
- butso3 [extracellular space] ⇌ butso3 [periplasm]. ijo1366_T_ECOLI_1645_BUTSO3tex, no gene assigned.
- H2O [cytosol] + ATP [cytosol] + butso3 [periplasm] → ADP [cytosol] + Phosphate [cytosol] + H+ [cytosol] + Butanesulfonate [cytosol]. ijo1366_T_ECOLI_1523_BUTSO3abcpp, no gene assigned.
- dump [extracellular space] ⇌ dump [periplasm]. ijo1366_T_ECOLI_1716_DUMPtex, no gene assigned.
- ocdca [extracellular space] → ocdca [periplasm]. ijo1366_T_ECOLI_1993_OCDCAtexi, no gene assigned.
- ATP [cytosol] + CoA [cytosol] + H+ [periplasm] + ocdca [periplasm] → PPi [cytosol] + AMP [cytosol] + H+ [cytosol] + stcoa [cytosol]. ijo1366_ECOLI_1534_FACOAL180t2pp_nottransport, no gene assigned.
- thymd [extracellular space] ⇌ thymd [periplasm]. ijo1366_T_ECOLI_2042_THMDtex, no gene assigned.
- H+ [periplasm] + thymd [periplasm] → H+ [cytosol] + thymd [cytosol]. ijo1366_T_ECOLI_1883_THMDt2pp, no gene assigned.
- H+ [periplasm] + thymd [periplasm] ⇌ H+ [cytosol] + thymd [cytosol]. ijo1366_T_ECOLI_1884_THMDt2rpp, no gene assigned.
- 3-Hydroxypropanoate; C01013 [extracellular space] ⇌ 3-Hydroxypropanoate; C01013 [periplasm]. 3-hydroxypropionate transport via diffusion (extracellular to periplasm), no gene assigned.
- H+ [cytosol] + 3hpp [cytosol] → 3-Hydroxypropanoate; C01013 [periplasm] + H+ [periplasm]. 3-hydroxypropionate transport via proton symport (periplasm), no gene assigned.
- 5-Methylthio-D-ribose; C03089 [extracellular space] ⇌ 5-Methylthio-D-ribose; C03089 [periplasm]. 5-Methylthio-D-ribose transport via proton diffusion (extracellular to periplasm), no gene assigned.
- H+ [cytosol] + 5mtr [cytosol] → 5-Methylthio-D-ribose; C03089 [periplasm] + H+ [periplasm]. 5-Methylthio-D-ribose transport via proton symport (periplasm), no gene assigned.
- H2O [cytosol] + ATP [cytosol] + acolipa [periplasm] → ADP [cytosol] + Phosphate [cytosol] + H+ [cytosol] + acolipa [extracellular space]. Arabinose modified core oligosaccharide lipid A transport via ABC system (periplasm to extracellular), no gene assigned.
- H+ [periplasm] + Aerobactin [extracellular space] → H+ [cytosol] + Aerobactin [periplasm]. Aerobactin transport via ton system (extracellular), no gene assigned.
- H2O [cytosol] + ATP [cytosol] + Aerobactin [periplasm] → ADP [cytosol] + Phosphate [cytosol] + H+ [cytosol] + Aerobactin [cytosol]. Aerobactin transport via ABC system (periplasm), no gene assigned.
- Arbutin; C06186 [extracellular space] → Arbutin; C06186 [periplasm]. Arbutin transport via diffusion (extracellular to periplasm), no gene assigned.
- Phosphoenolpyruvate [cytosol] + Arbutin; C06186 [periplasm] → Pyruvate [cytosol] + arbt6p [cytosol]. Arbutin transport via PEP:Pyr PTS (periplasm), no gene assigned.
- Biotin; C00120 [extracellular space] ⇌ Biotin; C00120 [periplasm]. Biotin transport via diffusion (extracellular to periplasm), no gene assigned.
- H+ [periplasm] + Biotin; C00120 [periplasm] → H+ [cytosol] + btn [cytosol]. Biotin transport via proton symport (periplasm), no gene assigned.
- N,N'-diacetylchitobiose; C01674 [extracellular space] ⇌ N,N'-diacetylchitobiose; C01674 [periplasm]. Chitobiose transport via diffusion (extracellular to periplasm), no gene assigned.
- Phosphoenolpyruvate [cytosol] + N,N'-diacetylchitobiose; C01674 [periplasm] → Pyruvate [cytosol] + Diacetylchitobiose-6-phosphate [cytosol]. Chitobiose transport via PEP:Pyr PTS (periplasm), no gene assigned.
- Chloride; C00698 [extracellular space] ⇌ Chloride; C00698 [periplasm]. Chloride (Cl-1) transport via diffusion (extracellular to periplasm), no gene assigned.
- H+ [cytosol] + 2 Chloride; C00698 [periplasm] → H+ [periplasm] + 2 cl [cytosol]. Chloride transport out via proton antiport (2:1) (periplasm), no gene assigned.
- H2O [cytosol] + ATP [cytosol] + Core oligosaccharide lipid A diphosphate [periplasm] → ADP [cytosol] + Phosphate [cytosol] + H+ [cytosol] + Core oligosaccharide lipid A diphosphate [extracellular space]. Core oligosaccharide lipid A diphosphate transport via ABC system (periplasm to extracellular), no gene assigned.
- H2O [cytosol] + ATP [cytosol] + eca4colipa [periplasm] → ADP [cytosol] + Phosphate [cytosol] + H+ [cytosol] + eca4colipa [extracellular space]. Enterobacterial common antigen (x4) core oligosaccharide lipid A transport via ABC system (periplasm to extracellular), no gene assigned.
- H2O [cytosol] + ATP [cytosol] + enlipa [periplasm] → ADP [cytosol] + Phosphate [cytosol] + H+ [cytosol] + enlipa [extracellular space]. Phosphoethanolamine lipid A transport via ABC system (periplasm to extracellular), no gene assigned.
- H+ [periplasm] + fe3hox-un [cytosol] → H+ [cytosol] + fe3hox-un [periplasm]. Fe(III)hydroxamate unloaded secretion, no gene assigned.
- H+ [periplasm] + fecrm-un [cytosol] → H+ [cytosol] + fecrm-un [periplasm]. Ferrichrome (minus Fe) secretion (to periplasm), no gene assigned.
- H+ [periplasm] + feoxam-un [cytosol] → H+ [cytosol] + feoxam-un [periplasm]. Ferroxamine (minus Fe3) secretion (to periplasm), no gene assigned.
- L-Galactonate; C15930 [extracellular space] ⇌ L-Galactonate; C15930 [periplasm]. L-galactonate transport via diffusion (extracellular to periplasm), no gene assigned.
- H+ [periplasm] + L-Galactonate; C15930 [periplasm] → H+ [cytosol] + galctn-L [cytosol]. L-galactonate transport via proton symport (periplasm), no gene assigned.
- L-alanine-D-glutamate [extracellular space] ⇌ L-alanine-D-glutamate [periplasm]. L-alanyl-D-glutamate transport via diffusion (extracellular to periplasm), no gene assigned.
- H+ [periplasm] + L-alanine-D-glutamate [periplasm] → H+ [cytosol] + L-alanine-D-glutamate [cytosol]. L-alanyl-D-glutamate transport in via proton symport (periplasm), no gene assigned.
- L-alanine-L-glutamate [extracellular space] ⇌ L-alanine-L-glutamate [periplasm]. L-alanyl-L-glutamate transport via diffusion (extracellular to periplasm), no gene assigned.
- H+ [periplasm] + L-alanine-L-glutamate [periplasm] → H+ [cytosol] + L-alanine-L-glutamate [cytosol]. L-alanyl-L-glutamate transport in via proton symport (periplasm), no gene assigned.
- Lipoate; C00725 [extracellular space] ⇌ Lipoate; C00725 [periplasm]. Lipoate transport via diffusion (extracellular to periplasm), no gene assigned.
- H+ [periplasm] + Lipoate; C00725 [periplasm] → H+ [cytosol] + lipoate [cytosol]. Lipoate transport via proton symport (periplasm), no gene assigned.
- Methanol; C00132 [extracellular space] ⇌ Methanol; C00132 [periplasm]. Methanol transport via diffusion (extracellular to periplasm), no gene assigned.
- Methanol; C00132 [periplasm] ⇌ meoh [cytosol]. Methanol reversible transport via diffusion (periplasm), no gene assigned.
- metsox_S__L_e; L-Methionine Sulfoxide [extracellular space] ⇌ metsox_S__L_p; L-Methionine Sulfoxide [periplasm]. L-methionine S-oxide diffusion (extracellular), no gene assigned.
- H2O [cytosol] + ATP [cytosol] + metsox_S__L_p; L-Methionine Sulfoxide [periplasm] → ADP [cytosol] + Phosphate [cytosol] + H+ [cytosol] + metsox-S-L [cytosol]. L-methionine S-oxide transport via ABC system (periplasm), no gene assigned.
- 2 uaagmda [cytosol] → 2 H+ [cytosol] + 2 udcpdp [cytosol] + murein5p5p [periplasm]. Murein polymerizing transglycosylase, no gene assigned.
- Pyridoxamine; C00534 [extracellular space] ⇌ Pyridoxamine; C00534 [periplasm]. Pyridoxamine transport via diffusion (extracellular), no gene assigned.
- Pyridoxamine; C00534 [periplasm] → pydam [cytosol]. Pyridoxamine import, no gene assigned.
- Pyridoxine; C00314 [extracellular space] ⇌ Pyridoxine; C00314 [periplasm]. Pyridoxine transport via diffusion (extracellular), no gene assigned.
- Pyridoxine; C00314 [periplasm] → pydxn [cytosol]. Pyridoxine import, no gene assigned.
- Pyridoxal; C00250 [extracellular space] ⇌ Pyridoxal; C00250 [periplasm]. Pyridoxal transport via diffusion (extracellular), no gene assigned.
- Pyridoxal; C00250 [periplasm] → pydx [cytosol]. Pyridoxal import, no gene assigned.
- Quinate; C00296 [extracellular space] ⇌ Quinate; C00296 [periplasm]. Quinate transport via diffusion (extracellular to periplasm), no gene assigned.
- Quinate; C00296 [periplasm] ⇌ quin [cytosol]. Quinate transport (periplasm), no gene assigned.
- D-tartrate; C02107 [extracellular space] ⇌ D-tartrate; C02107 [periplasm]. D-tartrate transport via diffusion (extracellular to periplasm), no gene assigned.
- 3 H+ [periplasm] + D-tartrate; C02107 [periplasm] → 3 H+ [cytosol] + tartr-D [cytosol]. D-tartrate transport via proton symport (3 H) (periplasm), no gene assigned.
- H2O [cytosol] + ATP [cytosol] + cd2 [cytosol] → ADP [cytosol] + Phosphate [cytosol] + H+ [cytosol] + cd2 [periplasm]. ijo1366_T_ECOLI_1526_CD2abcpp, no gene assigned.
- cd2 [periplasm] → cd2 [cytosol]. ijo1366_T_ECOLI_1653_CD2tpp, no gene assigned.
- H+ [periplasm] + cd2 [cytosol] → H+ [cytosol] + cd2 [periplasm]. ijo1366_T_ECOLI_1651_CD2t3pp, no gene assigned.
- crn [periplasm] + crn-D [cytosol] → crn [cytosol] + crn-D [periplasm]. ijo1366_T_ECOLI_1672_CRNt8pp, no gene assigned.
- H2O [cytosol] + ATP [cytosol] + crn-D [periplasm] → ADP [cytosol] + Phosphate [cytosol] + H+ [cytosol] + crn-D [cytosol]. ijo1366_T_ECOLI_1542_CRNDabcpp, no gene assigned.
- H+ [periplasm] + crn-D [periplasm] ⇌ H+ [cytosol] + crn-D [cytosol]. ijo1366_T_ECOLI_1670_CRNDt2rpp, no gene assigned.
- Chloramphenicol; C00918 [extracellular space] ⇌ Chloramphenicol; C00918 [periplasm]. Chloramphenicol transport via diffusion (extracellular to periplasm), no gene assigned.
- H+ [periplasm] + Chloramphenicol; C00918 [periplasm] → H+ [cytosol] + Chloramphenicol; C00918 [extracellular space]. Chloramphenicol transport via TolC system, no gene assigned.
- Doxorubicin; C01661 [extracellular space] ⇌ Doxorubicin; C01661 [periplasm]. Doxorubicin transport via diffusion (extracellular to periplasm), no gene assigned.
- H+ [periplasm] + Doxorubicin; C01661 [periplasm] → H+ [cytosol] + Doxorubicin; C01661 [extracellular space]. Doxorubicin transport via TolC system, no gene assigned.
- Fusidic acid; C06694 [extracellular space] ⇌ Fusidic acid; C06694 [periplasm]. Fusidic acid transport via diffusion (extracellular to periplasm), no gene assigned.
- H+ [periplasm] + Fusidic acid; C06694 [periplasm] → H+ [cytosol] + Fusidic acid; C06694 [extracellular space]. Fusidic acid transport via TolC system, no gene assigned.
- Minocycline; C07225 [extracellular space] ⇌ Minocycline; C07225 [periplasm]. Minocycline transport via diffusion (extracellular to periplasm), no gene assigned.
- H+ [periplasm] + Minocycline; C07225 [periplasm] → H+ [cytosol] + Minocycline; C07225 [extracellular space]. Minocycline transport via TolC system, no gene assigned.
- Novobiocin; C05080 [extracellular space] ⇌ Novobiocin; C05080 [periplasm]. Novobiocin transport via diffusion (extracellular to periplasm), no gene assigned.
- H+ [periplasm] + Novobiocin; C05080 [periplasm] → H+ [cytosol] + Novobiocin; C05080 [extracellular space]. Novobiocin transport via TolC system, no gene assigned.
- Rifampin; C06688 [extracellular space] ⇌ Rifampin; C06688 [periplasm]. Rifampin transport via diffusion (extracellular to periplasm), no gene assigned.
- H+ [periplasm] + Rifampin; C06688 [periplasm] → H+ [cytosol] + Rifampin; C06688 [extracellular space]. Rifampin transport via TolC system, no gene assigned.
- Tetracycline; C06570 [extracellular space] ⇌ Tetracycline; C06570 [periplasm]. Tetracycline transport via diffusion (extracellular to periplasm), no gene assigned.
- H+ [periplasm] + Tetracycline; C06570 [periplasm] → H+ [cytosol] + Tetracycline; C06570 [extracellular space]. Tetracycline transport via TolC system, no gene assigned.